One subsystem of AGORA2 Campylobacter jejuni subsp jejuni LMG 23210, a genome-scale metabolic model of Campylobacter jejuni subsp jejuni LMG 23210, version 2.01: 21 reactions and 21 genes.

- 5 Methyltetrahydropteroyltri L glutamate + S-Adenosyl-L-homocysteine + H+ <=> S-Adenosyl-L-methionine + Tetrahydropteroyltri L glutamate in the cytosol. Methyltransferase (EC 2.1.1.-), encoded by CJE95_RS07115.
- 3 S-Adenosyl-L-methionine <=> 3 5-Methylthioadenosine + 4 H+ + Nicotianamine in the cytosol. S-adenosyl-L-methionine:S-adenosyl-L-methionine 3-amino-3-carboxypropyltransferase, encoded by CJE95_RS00585.
- Acetyl-CoA + L-homoserine <=> O-Acetyl-L-homoserine + CoA in the cytosol. homoserine O-trans-acetylase (EC 2.3.1.31), encoded by 889237.3.668.peg.
- O-Acetyl-L-homoserine + Hydrogen sulfide => Acetate + H+ + L-homocysteine in the cytosol. O-acetylhomoserine (thiol)-lyase (EC 2.5.1.49), encoded by 889237.3.669.peg.
- O-Acetyl-L-homoserine + Reduced thioredoxin + thiosulfate(2-) <=> Acetate + H+ + L-homocysteine + Sulfite + Oxidized thioredoxin in the cytosol. O-Acetyl-L-homoserine acetate-lyase (EC 2.5.1.49), encoded by CJE95_RS05850.
- O-Acetyl-L-serine + Reduced thioredoxin + thiosulfate(2-) <=> Acetate + L-cysteine + H+ + Sulfite + Oxidized thioredoxin in the cytosol. cysteine synthase (Thiosulfate) (EC 2.5.1.47), encoded by CJE95_RS00585.
- L-cysteine + H2O => Hydrogen sulfide + Ammonium + Pyruvate in the cytosol. Cysteine Desulfhydrase (EC 4.4.1.1), encoded by CJE95_RS04665 or WP_002934891.1.
- O-Acetyl-L-serine + Hydrogen sulfide => Acetate + L-cysteine + H+ in the cytosol. cysteine synthase (EC 2.5.1.47), encoded by 889237.3.1781_5.peg.
- Hydrogen sulfide + O-Succinyl-L-homoserine => H+ + L-homocysteine + Succinate in the cytosol. O-succinylhomoserine lyase (H2S), irreversible (EC 4.2.99.9), encoded by CJE95_RS05850.
- L-homocysteine + L-serine => L-cystathionine + H2O in the cytosol. Cystathionine Beta-Synthase (EC 4.2.1.22), encoded by 889237.3.1781_5.peg.
- L-cystathionine + H2O => L-homocysteine + Ammonium + Pyruvate in the cytosol. cystathionine b-lyase (EC 4.4.1.8), encoded by 889237.3.923_18.peg.
- 5 Methyltetrahydropteroyltri L glutamate + L-homocysteine => L-methionine + Tetrahydropteroyltri L glutamate in the cytosol. 5 methyltetrahydropteroyltriglutamate homocysteine S methyltransferase (EC 2.1.1.14), encoded by 889237.3.414_18.peg.
- ATP + H2O + L-methionine => S-Adenosyl-L-methionine + phosphate + Diphosphate in the cytosol. Methionine Adenosyltransferase (EC 2.5.1.6), encoded by CJE95_RS07660.
- L-Methionine Sulfoxide + Reduced thioredoxin <=> H2O + L-methionine + Oxidized thioredoxin in the cytosol. L-methionine-S-oxide reductase, reversible (EC 1.8.4.13, 1.8.4.14), encoded by CJE95_RS08665.
- 3-mercaptopyruvate + Sulfite => Pyruvate + thiosulfate(2-) in the cytosol. 3-Mercaptopyruvate:Cyanide Sulfurtransferase (EC 2.8.1.2), encoded by CJE95_RS06070 or WP_002873256.1.
- 3-Mercaptolactate + NAD+ <=> H+ + 3-mercaptopyruvate + NADH in the cytosol. 3-Mercaptolactate:NAD+ Oxidoreductase (EC 1.1.1.27), encoded by CJE95_RS02920 or WP_002879628.1.
- hydrogen cyanide + 3-mercaptopyruvate => H+ + Pyruvate + thiocyanate in the cytosol. 3-Mercaptopyruvate Sulfurtransferase (EC 2.8.1.2), encoded by WP_002873256.1 or CJE95_RS06070.
- S-Ribosyl-L-homocysteine => 4,5-dihydroxy-2,3-pentanedione + L-homocysteine in the cytosol. S-ribosylhomocysteine cleavage enzyme (EC 4.4.1.21), encoded by CJE95_RS07130 or WP_002860433.1.
- Acetyl-CoA + L-serine => O-Acetyl-L-serine + CoA in the cytosol. Serine acetyltransferase (EC 2.3.1.30), encoded by 889237.3.797_1.peg.
- 2 Ferrocytochrome C + 2 H+ + sulfate => 2 Ferricytochrome c + H2O + Sulfite in the cytosol. Sulfate reductase (EC 1.8.2.1), encoded by WP_002859467.1.
- L-serine => Ammonium + Pyruvate in the cytosol. L-Serine Ammonia-Lyase Ec:4.3.1.17, encoded by CJE95_RS03520 and CJE95_RS03520.

Genes: CJE95_RS07115, 889237.3.669.peg, CJE95_RS05850, CJE95_RS00585, CJE95_RS04665, WP_002934891.1, 889237.3.1781_5.peg, 889237.3.923_18.peg, CJE95_RS06070, WP_002873256.1, 889237.3.668.peg, CJE95_RS02920, WP_002879628.1, CJE95_RS07660, CJE95_RS08665, 889237.3.414_18.peg, CJE95_RS07130, WP_002860433.1, 889237.3.797_1.peg, WP_002859467.1, CJE95_RS03520

Subsystem: Methionine and cysteine metabolism